Glycerolipid metabolism in Actinobacillus pleuropneumoniae serotype 5b (strain L20)
Subsystem of Path2Models BMID000000141372, a genome-scale metabolic model of Actinobacillus pleuropneumoniae serotype 5b (strain L20). It holds 9 reactions and 18 genes.
The model assigns no subsystems; reactions are grouped by the KEGG pathway of their KEGG reaction, so a group may be only a fragment of its pathway. Arrows are two-way because the pipeline did not curate directions.

1. ATP:(R)-glycerate 3-phosphotransferase (MNXR2756_i), EC 2.7.1.31
   H(+) + 3-phospho-D-glycerate + ADP ⇌ D-glycerate + ATP  (intracellular)
   Genes: APL_0142 or MetaCyc_GHV7_147_MONOMER

2. ATP:glycerone phosphotransferase (MNXR1537_i), EC 2.7.1.29
   H(+) + ADP + glycerone phosphate ⇌ ATP + glycerone  (intracellular)
   Genes: APL_0082 or APL_0083 or MetaCyc_GHV7_87_MONOMER or MetaCyc_GHV7_88_MONOMER

3. glycerol:NAD+ 2-oxidoreductase (MNXR2755_i), EC 1.1.1.1, 1.1.1.14, 1.1.1.287, 1.1.1.6, 1.1.99.22
   H(+) + NADH(2-) + glycerone ⇌ NAD(+) + alditol  (intracellular)

4. ATP:glycerol 3-phosphotransferase (MNXR2771_i), EC 2.7.1.30
   H(+) + sn-glycerol 3-phosphate(2-) + ADP ⇌ ATP + alditol  (intracellular)
   Genes: APL_0375 or MetaCyc_GHV7_384_MONOMER

5. sn-glycerol-3-phosphate phosphohydrolase (MNXR2452_i), EC 3.1.3.21
   H2O + sn-glycerol 3-phosphate(2-) ⇌ alditol + phosphate  (intracellular)
   Genes: APL_0375

6. acyl-CoA:1-acyl-sn-glycerol-3-phosphate 2-O-acyltransferase (MNXR7806_i), EC 2.3.1.51
   a 1,2-diacylglycerol-3-phosphate + CoA ⇌ 1-acyl-sn-glycerol 3-phosphate + acyl-CoA  (intracellular)
   Genes: APL_1488 or MetaCyc_GHV7_1524_MONOMER

7. acyl-CoA:sn-glycerol-3-phosphate 1-O-acyltransferase (MNXR6027_i), EC 2.3.1.15
   CoA + 1-acyl-sn-glycerol 3-phosphate ⇌ acyl-CoA + sn-glycerol 3-phosphate(2-)  (intracellular)
   Genes: APL_1107 or APL_1341 or APL_1385 or MetaCyc_GHV7_1368_MONOMER or MetaCyc_GHV7_1420_MONOMER or MetaCyc_GHV7_1120_MONOMER

8. ATP:1,2-diacylglycerol 3-phosphotransferase (MNXR1417_i), EC 2.7.1.107
   H(+) + a 1,2-diacylglycerol-3-phosphate + ADP ⇌ ATP + 1,2-diacyl-sn-glycerol  (intracellular)
   Genes: APL_0768 or MetaCyc_GHV7_778_MONOMER

9. 1,2-diacyl-sn-glycerol 3-phosphate phosphohydrolase (MNXR4097_i), EC 3.1.3.4, 3.1.3.81
   1,2-diacyl-sn-glycerol + phosphate ⇌ a 1,2-diacylglycerol-3-phosphate + H2O  (intracellular)
   Genes: APL_0768

Genes: APL_0142, MetaCyc_GHV7_147_MONOMER, APL_1488, MetaCyc_GHV7_1524_MONOMER, APL_1107, APL_1341, APL_1385, MetaCyc_GHV7_1368_MONOMER, MetaCyc_GHV7_1420_MONOMER, MetaCyc_GHV7_1120_MONOMER, APL_0082, APL_0083, MetaCyc_GHV7_87_MONOMER, MetaCyc_GHV7_88_MONOMER, APL_0375, MetaCyc_GHV7_384_MONOMER, APL_0768, MetaCyc_GHV7_778_MONOMER